Aminosugar metabolism in Enterococcus faecium UAA1007
Subsystem of AGORA2 Enterococcus faecium UAA1007, a genome-scale metabolic model of Enterococcus faecium UAA1007, version 2.01. It holds 11 reactions and 11 genes.

- N-acetyl-D-glucosamine + ATP → N-acetyl-D-glucosamine 6-phosphate(2-) + ADP + H+ in the cytosol. N-Acetylglucosamine Kinase (EC 2.7.1.59), no gene assigned. Rhea 17420; KEGG R01201; MetaNetX MNXR95249.
- N-acetyl-D-glucosamine 6-phosphate(2-) + H2O → Acetate + D-Glucosamine 6-phosphate in the cytosol. N-Acetylglucosamine-6-Phosphate Deacetylase (EC 3.5.1.25), encoded by U9M_RS11325. Rhea 22939; KEGG R02059; MetaNetX MNXR95528.
- D-Glucosamine 6-phosphate + H2O → D-Fructose 6-phosphate + Ammonium in the cytosol. Glucosamine-6-Phosphate Deaminase (EC 3.5.99.6), encoded by U9M_RS04515. Rhea 12175; KEGG R00765; MetaNetX MNXR99905.
- D-Fructose 6-phosphate + L-glutamine → D-Glucosamine 6-phosphate + L-glutamate in the cytosol. Glutamine-Fructose-6-Phosphate Transaminase (EC 2.6.1.16), encoded by 1158545.3.818.peg. MetaNetX MNXR100107.
- N-acetyl-D-mannosamine 6-phosphate(2-) ⇌ N-acetyl-D-glucosamine 6-phosphate(2-) in the cytosol. N-acetylmannosamine 6-phosphate epimerase (EC 5.1.3.9), encoded by U9M_RS09940. MetaNetX MNXR81674.
- N-acetyl-D-mannosamine + ATP → N-acetyl-D-mannosamine 6-phosphate(2-) + ADP + H+ in the cytosol. N-Acetyl-D-Mannosamine Kinase (EC 2.7.1.60), encoded by U9M_RS13460. Rhea 25256; KEGG R02705; MetaNetX MNXR95805.
- N-Acetyl-D-glucosamine 1-phosphate + H+ + UTP → Diphosphate + UDP-N-acetyl-alpha-D-glucosamine(2-) in the cytosol. UDP-N-Acetylglucosamine Diphosphorylase (EC 2.7.7.23), encoded by 1158545.3.665_5_4.peg. MetaNetX MNXR105033.
- UDP-N-acetyl-alpha-D-glucosamine(2-) ⇌ UDP-N-acetyl-D-mannosamine in the cytosol. UDP-N-acetylglucosamine 2-epimerase (EC 5.1.3.14), no gene assigned. MetaNetX MNXR55976.
- UDP-N-acetyl-D-mannosamine + Undecaprenyl diphospho N-acetyl-glucosamine ⇌ N-Acetyl-beta-D-mannosaminyl-1,4-N-acetyl-D- glucosaminyldiphosphoundecaprenol + H+ + UDP in the cytosol. beta-1,4-N-acetylmannosaminyltransferase (EC 2.4.1.187), encoded by U9M_RS13080. MetaNetX MNXR71097.
- UDP-N-acetyl-alpha-D-glucosamine(2-) ⇌ UDP-N-acetyl-D-galactosamine(2-) in the cytosol. UDP-N-Acetylglucosamine 4-Epimerase (EC 5.1.3.7), encoded by U9M_RS15325 or U9M_RS08820. MetaNetX MNXR55978.
- Phosphoenolpyruvate + UDP-N-acetyl-alpha-D-glucosamine(2-) ⇌ phosphate + UDP-N-acetyl-3-O-(1-carboxyvinyl)-D-glucosamine in the cytosol. UDP-N-acetylglucosamine 1-carboxyvinyltransferase (EC 2.5.1.7), encoded by U9M_RS13480 or U9M_RS16250. MetaNetX MNXR55980.

Genes: U9M_RS11325, U9M_RS09940, U9M_RS13460, U9M_RS04515, 1158545.3.818.peg, U9M_RS13080, U9M_RS15325, U9M_RS08820, U9M_RS13480, U9M_RS16250, 1158545.3.665_5_4.peg